One subsystem of 573.0 (lanl/friendlyNets), a genome-scale metabolic model of Klebsiella pneumoniae: 21 reactions and 40 genes.
The model file names no subsystems; reactions are grouped by the subsystem or pathway that their identifiers have in BiGG, VMH, KEGG or MetaCyc, so a group may be only a fragment of its pathway.

1. L-Alanine:glyoxylate aminotransferase, EC 2.6.1.44
   L-Alanine + Glyoxalate <-> Pyruvate + Glycine  (cytosol)
   Genes: WP_004179945.1

2. L-Alanine:2-oxoglutarate aminotransferase, EC 2.6.1.2
   2-Oxoglutarate + L-Alanine <-> Pyruvate + L-Glutamate  (cytosol)
   Genes: WP_002913372.1 or WP_002913185.1

3. L-glutamine:D-fructose-6-phosphate isomerase (deaminating), EC 2.6.1.16
   L-Glutamine + D-fructose-6-phosphate <-> L-Glutamate + D-Glucosamine phosphate  (cytosol)
   Genes: WP_004151549.1

4. L-Glutamate:NAD+ oxidoreductase (deaminating), EC 1.4.1.2, 1.4.1.3, 1.4.1.4
   H2O + NAD + L-Glutamate <-> NADH + NH3 + 2-Oxoglutarate + H+  (cytosol)
   Genes: WP_004151574.1

5. 4-Aminobutanoate:2-oxoglutarate aminotransferase, EC 2.6.1.19
   2-Oxoglutarate + GABA <-> L-Glutamate + 4-Oxobutanoate  (cytosol)
   Genes: WP_004147193.1 or WP_002920814.1

6. L-Glutamate:ammonia ligase (ADP-forming), EC 6.3.1.2
   ATP + NH3 + L-Glutamate -> ADP + Phosphate + L-Glutamine + H+  (cytosol)
   Genes: WP_002882753.1

7. L-aspartate:L-glutamine amido-ligase (AMP-forming), EC 6.3.5.4
   L-Glutamine + H2O + ATP + L-Aspartate -> L-Asparagine + PPi + AMP + L-Glutamate + 2 H+  (cytosol)
   Genes: WP_002894734.1

8. L-Glutamate:NADP+ oxidoreductase (deaminating), EC 1.4.1.3, 1.4.1.4
   H2O + NADP + L-Glutamate <-> NADPH + NH3 + 2-Oxoglutarate + H+  (cytosol)
   Genes: WP_002901393.1 or WP_004151574.1 or WP_002918461.1 or WP_002918458.1 or WP_004199845.1

9. L-Aspartate:2-oxoglutarate aminotransferase, EC 2.6.1.1
   2-Oxoglutarate + L-Aspartate <-> L-Glutamate + Oxaloacetate  (cytosol)
   Genes: WP_002902399.1 or WP_002884946.1 or WP_002892023.1 or WP_004149442.1 or WP_002891980.1 or WP_002898202.1 or WP_002893182.1 or WP_002902391.1 or WP_004151677.1 or WP_002916739.1

10. L-Glutamate:NADP+ oxidoreductase (transaminating), EC 1.4.1.13
   NADP + 2 L-Glutamate <-> NADPH + 2-Oxoglutarate + L-Glutamine + H+  (cytosol)
   Genes: WP_002918461.1 and (WP_002918458.1 or WP_004199845.1)

11. L-Glutamine amidohydrolase, EC 3.5.1.2, 3.5.1.38, 6.3.5.4
   H2O + L-Glutamine -> NH3 + L-Glutamate  (cytosol)
   Genes: WP_002888056.1 or WP_002888051.1 or WP_002904596.1

12. (S)-1-pyrroline-5-carboxylate:NADP+ oxidoreductase, EC 1.5.1.12
   2 H2O + NADP + 1-Pyrroline-5-carboxylate <-> NADPH + L-Glutamate + H+  (cytosol)
   Genes: WP_004183621.1

13. L-Asparagine amidohydrolase, EC 3.5.1.1, 3.5.1.38
   H2O + L-Asparagine -> NH3 + L-Aspartate  (cytosol)
   Genes: WP_004150784.1 or WP_002901285.1

14. L-Aspartic acid:oxygen oxidoreductase (deaminating), EC 1.4.3.16, 1.4.3.2
   H2O + O2 + L-Aspartate -> NH3 + H2O2 + Oxaloacetate  (cytosol)
   Genes: WP_002914076.1

15. L-Aspartate:ammonia ligase (AMP-forming), EC 6.3.1.1, 6.3.5.4
   ATP + NH3 + L-Aspartate -> PPi + AMP + 2 H+ + L-Asparagine  (cytosol)
   Genes: WP_002882514.1

16. L-Citrulline:L-aspartate ligase (AMP-forming), EC 6.3.4.5
   Citrulline + ATP + L-Aspartate -> PPi + AMP + 2 H+ + L-Argininosuccinate  (cytosol)
   Genes: WP_004144895.1

17. 2-(Nomega-L-arginino)succinate arginine-lyase (fumarate-forming), EC 4.3.2.1
   L-Argininosuccinate <-> L-Arginine + Fumarate  (cytosol)
   Genes: WP_004146283.1

18. L-Aspartate ammonia-lyase, EC 3.5.1.38, 4.3.1.1
   L-Aspartate <-> NH3 + Fumarate  (cytosol)
   Genes: WP_002885424.1

19. Succinate-semialdehyde:NADP+ oxidoreductase, EC 1.2.1.16, 1.2.1.79
   4-Oxobutanoate + H2O + NADP -> Succinate + NADPH + 2 H+  (cytosol)
   Genes: WP_002889845.1 or WP_004150833.1

20. Succinate-semialdehyde:NAD+ oxidoreductase, EC 1.2.1.16, 1.2.1.24
   H2O + NAD + 4-Oxobutanoate -> NADH + Succinate + 2 H+  (cytosol)
   Genes: WP_004199839.1 or WP_002887430.1

21. Carbon-dioxide:ammonia ligase (ADP-forming,carbamate-phosphorylating), EC 6.3.4.16, 6.3.4.16-
   H2O + 2 ATP + CO2 + NH3 -> 2 ADP + Phosphate + 3 H+ + Carbamoylphosphate  (cytosol)
   Genes: WP_002915214.1 or WP_004140471.1

Genes: WP_002889845.1, WP_004150833.1, WP_002914076.1, WP_002894734.1, WP_002913372.1, WP_002913185.1, WP_004146283.1, WP_002882514.1, WP_004179945.1, WP_004151549.1, WP_004151574.1, WP_004147193.1, WP_002920814.1, WP_004199839.1, WP_002887430.1, WP_002882753.1, WP_002915214.1, WP_004140471.1, WP_002888056.1, WP_002888051.1, WP_002904596.1, WP_002901393.1, WP_002918461.1, WP_002918458.1, WP_004199845.1, WP_002902399.1, WP_002884946.1, WP_002892023.1, WP_004149442.1, WP_002891980.1, WP_002898202.1, WP_002893182.1, WP_002902391.1, WP_004151677.1, WP_002916739.1, WP_004144895.1, WP_004150784.1, WP_002901285.1, WP_002885424.1, WP_004183621.1

Subsystem: Alanine, aspartate and glutamate metabolism